Amino sugar and nucleotide sugar metabolism in an organism or community that the file does not name
Subsystem of bin18.mdl (vicru93/Community-scale-metabolic-modelling-in-AD), a genome-scale metabolic model of an organism or community that the file does not name. It holds 7 reactions and 11 genes.
The model file names no subsystems; reactions are grouped by the subsystem or pathway that their identifiers have in BiGG, VMH, KEGG or MetaCyc, so a group may be only a fragment of its pathway.

1. UDP-N-acetylmuramate:NADP+ oxidoreductase (rxn02285_c0), EC 1.1.1.158, 1.3.1.98
   NADP + UDP-MurNAc <=> NADPH + H+ + UDP-N-acetylglucosamine enolpyruvate  (cytosol)
   Genes: (bin18.fa_assembly.RAST.CDS.934_mRNA and bin18.fa_assembly.RAST.CDS.934) or bin18.fa_assembly.RAST.CDS.934

2. Acetyl-CoA:D-glucosamine-1-phosphate N-acetyltransferase (rxn03638_c0), EC 2.3.1.157
   Acetyl-CoA + D-Glucosamine1-phosphate => CoA + H+ + N-Acetyl-D-glucosamine1-phosphate  (cytosol)
   Genes: bin18.fa_assembly.RAST.CDS.989

3. UTP:N-acetyl-alpha-D-glucosamine-1-phosphate uridylyltransferase (rxn00293_c0), EC 2.7.7.23
   UTP + N-Acetyl-D-glucosamine1-phosphate => PPi + UDP-N-acetylglucosamine  (cytosol)
   Genes: bin18.fa_assembly.RAST.CDS.989

4. UDP-N-acetyl-D-glucosamine 2-epimerase (rxn00292_c0), EC 5.1.3.14, 3.2.1.183
   H2O + UDP-N-acetylglucosamine => UDP + N-Acetyl-D-mannosamine  (cytosol)
   Genes: bin18.fa_assembly.RAST.CDS.370 and bin18.fa_assembly.RAST.CDS.370_mRNA

5. UDP-N-acetyl-D-glucosamine 2-epimerase (rxn00297_c0), EC 5.1.3.14
   UDP-N-acetylglucosamine <=> UDP-N-acetyl-D-mannosamine  (cytosol)
   Genes: bin18.fa_assembly.RAST.CDS.370 and bin18.fa_assembly.RAST.CDS.370_mRNA

6. Phosphoenolpyruvate:UDP-N-acetyl-D-glucosamine 1-carboxyvinyl-transferase (rxn00461_c0), EC 2.5.1.7
   UDP-N-acetylglucosamine + Phosphoenolpyruvate => Phosphate + UDP-N-acetylglucosamine enolpyruvate  (cytosol)
   Genes: bin18.fa_assembly.RAST.CDS.325_mRNA and bin18.fa_assembly.RAST.CDS.325 and bin18.fa_assembly.RAST.CDS.874_mRNA and bin18.fa_assembly.RAST.CDS.874

7. D-Glucosamine 1-phosphate 1,6-phosphomutase (rxn01485_c0), EC 5.4.2.10
   D-Glucosamine1-phosphate <=> D-Glucosamine phosphate  (cytosol)
   Genes: bin18.fa_assembly.RAST.CDS.1838_mRNA and bin18.fa_assembly.RAST.CDS.1838